Vitamin B6 metabolism in Lactobacillus sp. UMNPBX15
Subsystem of Lactobacillus sp. UMNPBX15 (Tjmoutinho/Lactobacillus), a genome-scale metabolic model of Lactobacillus sp. UMNPBX15. It holds 6 reactions and 4 genes.
The model file names no subsystems; reactions are grouped by the subsystem or pathway that their identifiers have in BiGG, VMH, KEGG or MetaCyc, so a group may be only a fragment of its pathway.

1. D-erythrose 4-phosphate:NAD+ oxidoreductase (rxn01331_c), EC 1.2.1.72
   H2O + NAD + D-Erythrose4-phosphate -> NADH + 2 H+ + 4-Phosphoerythronate  (cytosol)
   Genes: 2042032_._3_._peg_._524

2. ATP:pyridoxal 5'-phosphotransferase (rxn00124_c), EC 2.7.1.35
   ATP + Pyridoxal <-> ADP + Pyridoxal phosphate + H+  (cytosol)
   Genes: 2042032_._3_._peg_._2084 or 2042032_._3_._peg_._180

3. O-Phospho-4-hydroxy-L-threonine phospho-lyase (adding water) (rxn03446_c), EC 4.2.3.1
   H2O + 4-(Phosphonooxy)-threonine -> Phosphate + 4-Hydroxy-L-threonine  (cytosol)
   Genes: 2042032_._3_._peg_._178

4. ATP:pyridoxine 5'-phosphotransferase (rxn01396_c), EC 2.7.1.-, 2.7.1.35
   ATP + Pyridoxol <-> ADP + H+ + Pyridoxine phosphate  (cytosol)
   Genes: 2042032_._3_._peg_._2084 or 2042032_._3_._peg_._180

5. ATP:pyridoxal 5'-phosphotransferase (rxn01807_c), EC 2.7.1.35
   ATP + PM <-> ADP + H+ + Pyridoxamine phosphate  (cytosol)
   Genes: 2042032_._3_._peg_._2084 or 2042032_._3_._peg_._180

6. Pyridoxal 5-phosphate synthase (rxn05144_c)
   L-Glutamine + Glyceraldehyde3-phosphate + D-Ribulose5-phosphate -> 3 H2O + Phosphate + Pyridoxal phosphate + L-Glutamate + H+  (cytosol)